Pathway: Peptidoglycan biosynthesis - Rhodococcus sp. p52
KEGG pathway rhq00550
Organism: Rhodococcus sp. p52 (Prokaryotes > Bacteria > Actinomycetota > Rhodococcus)
The steps and any description are KEGG's general ones. This genome's genes are matched to them by orthology.
Only part of this genome's gene assignments is listed here.
Class: Metabolism > Glycan biosynthesis and metabolism

[Reactions]
UDP-N-acetyl-alpha-D-glucosamine => UDP-N-acetyl-3-(1-carboxyvinyl)-D-glucosamine. Phosphoenolpyruvate + UDP-N-acetyl-alpha-D-glucosamine <=> UDP-N-acetyl-3-(1-carboxyvinyl)-D-glucosamine + Orthophosphate (R00660, EC 2.5.1.7). Catalysed by UDP-N-acetylglucosamine 1-carboxyvinyltransferase: IM25_13965.
UDP-N-acetyl-3-(1-carboxyvinyl)-D-glucosamine => UDP-N-acetylmuramate. UDP-N-acetylmuramate + NAD+ <=> UDP-N-acetyl-3-(1-carboxyvinyl)-D-glucosamine + NADH + H+ (R03191, EC 1.3.1.98). Catalysed by UDP-N-acetylmuramate dehydrogenase: IM25_01340.
UDP-N-acetylmuramate => UDP-N-acetylmuramoyl-L-alanine. ATP + UDP-N-acetylmuramate + L-Alanine <=> ADP + Orthophosphate + UDP-N-acetylmuramoyl-L-alanine (R03193, EC 6.3.2.8). Catalysed by UDP-N-acetylmuramate--alanine ligase: IM25_19770.
UDP-N-acetylmuramoyl-L-alanine => UDP-N-acetylmuramoyl-L-alanyl-D-glutamate. ATP + UDP-N-acetylmuramoyl-L-alanine + D-Glutamate <=> ADP + Orthophosphate + UDP-N-acetylmuramoyl-L-alanyl-D-glutamate (R02783, EC 6.3.2.9). Catalysed by UDP-N-acetylmuramoylalanine--D-glutamate ligase: IM25_19785.
UDP-N-acetylmuramoyl-L-alanyl-gamma-D-glutamyl-L-lysine + D-Alanyl-D-alanine => UDPMurNAc(oyl-L-Ala-D-gamma-Glu-L-Lys-D-Ala-D-Ala). ATP + UDP-N-acetylmuramoyl-L-alanyl-gamma-D-glutamyl-L-lysine + D-Alanyl-D-alanine <=> ADP + Orthophosphate + UDPMurNAc(oyl-L-Ala-D-gamma-Glu-L-Lys-D-Ala-D-Ala) (R04573, EC 6.3.2.10). Catalysed by UDP-N-acetylmuramoyl-tripeptide--D-alanyl-D-alanine ligase: IM25_19795.
UDPMurNAc(oyl-L-Ala-D-gamma-Glu-L-Lys-D-Ala-D-Ala) + di-trans,poly-cis-Undecaprenyl phosphate => MurAc(oyl-L-Ala-D-gamma-Glu-L-Lys-D-Ala-D-Ala)-diphospho-undecaprenol. UDPMurNAc(oyl-L-Ala-D-gamma-Glu-L-Lys-D-Ala-D-Ala) + di-trans,poly-cis-Undecaprenyl phosphate <=> UMP + MurAc(oyl-L-Ala-D-gamma-Glu-L-Lys-D-Ala-D-Ala)-diphospho-undecaprenol (R05629, EC 2.7.8.13). Catalysed by phospho-N-acetylmuramoyl-pentapeptide-transferase: IM25_19790.
MurAc(oyl-L-Ala-D-gamma-Glu-L-Lys-D-Ala-D-Ala)-diphospho-undecaprenol => Undecaprenyl-diphospho-N-acetylmuramoyl-(N-acetylglucosamine)-L-alanyl-gamma-D-glutamyl-L-lysyl-D-alanyl-D-alanine. MurAc(oyl-L-Ala-D-gamma-Glu-L-Lys-D-Ala-D-Ala)-diphospho-undecaprenol + UDP-N-acetyl-alpha-D-glucosamine <=> Undecaprenyl-diphospho-N-acetylmuramoyl-(N-acetylglucosamine)-L-alanyl-gamma-D-glutamyl-L-lysyl-D-alanyl-D-alanine + UDP (R05662, EC 2.4.1.227). Catalysed by UDP-N-acetylglucosamine--N-acetylmuramyl-(pentapeptide) pyrophosphoryl-undecaprenol N-acetylglucosamine transferase: IM25_02120, IM25_19775.
Undecaprenyl-diphospho-N-acetylmuramoyl-(N-acetylglucosamine)-L-alanyl-gamma-D-glutamyl-L-lysyl-D-alanyl-D-alanine => Undecaprenyl-diphospho-N-acetylmuramoyl-(N-acetylglucosamine)-L-alanyl-D-isoglutaminyl-L-lysyl-D-alanyl-D-alanine. ATP + Undecaprenyl-diphospho-N-acetylmuramoyl-(N-acetylglucosamine)-L-alanyl-gamma-D-glutamyl-L-lysyl-D-alanyl-D-alanine + Ammonia <=> ADP + Orthophosphate + Undecaprenyl-diphospho-N-acetylmuramoyl-(N-acetylglucosamine)-L-alanyl-D-isoglutaminyl-L-lysyl-D-alanyl-D-alanine (R05030, EC 6.3.5.13). Catalysed by lipid II isoglutaminyl synthase (glutamine-hydrolysing): IM25_08160; lipid II isoglutaminyl synthase (glutamine-hydrolysing): IM25_08165.
UDP-N-acetylmuramoyl-L-alanyl-D-glutamate => UDP-N-acetylmuramoyl-L-alanyl-gamma-D-glutamyl-meso-2,6-diaminopimelate. ATP + UDP-N-acetylmuramoyl-L-alanyl-D-glutamate + meso-2,6-Diaminoheptanedioate <=> ADP + Orthophosphate + UDP-N-acetylmuramoyl-L-alanyl-gamma-D-glutamyl-meso-2,6-diaminopimelate (R02788, EC 6.3.2.13). Catalysed by UDP-N-acetylmuramoyl-L-alanyl-D-glutamate--2,6-diaminopimelate ligase: IM25_17000, IM25_19800.
UDP-N-acetylmuramoyl-L-alanyl-gamma-D-glutamyl-meso-2,6-diaminopimelate + D-Alanyl-D-alanine => UDP-N-acetylmuramoyl-L-alanyl-D-glutamyl-6-carboxy-L-lysyl-D-alanyl-D-alanine. ATP + UDP-N-acetylmuramoyl-L-alanyl-gamma-D-glutamyl-meso-2,6-diaminopimelate + D-Alanyl-D-alanine <=> ADP + Orthophosphate + UDP-N-acetylmuramoyl-L-alanyl-D-glutamyl-6-carboxy-L-lysyl-D-alanyl-D-alanine (R04617, EC 6.3.2.10). Catalysed by UDP-N-acetylmuramoyl-tripeptide--D-alanyl-D-alanine ligase: IM25_19795.
UDP-N-acetylmuramoyl-L-alanyl-D-glutamyl-6-carboxy-L-lysyl-D-alanyl-D-alanine + di-trans,poly-cis-Undecaprenyl phosphate => Undecaprenyl-diphospho-N-acetylmuramoyl-L-alanyl-D-glutamyl-meso-2,6-diaminopimeloyl-D-alanyl-D-alanine. UDP-N-acetylmuramoyl-L-alanyl-D-glutamyl-6-carboxy-L-lysyl-D-alanyl-D-alanine + di-trans,poly-cis-Undecaprenyl phosphate <=> UMP + Undecaprenyl-diphospho-N-acetylmuramoyl-L-alanyl-D-glutamyl-meso-2,6-diaminopimeloyl-D-alanyl-D-alanine (R05630, EC 2.7.8.13). Catalysed by phospho-N-acetylmuramoyl-pentapeptide-transferase: IM25_19790.
Undecaprenyl-diphospho-N-acetylmuramoyl-L-alanyl-D-glutamyl-meso-2,6-diaminopimeloyl-D-alanyl-D-alanine => Undecaprenyl-diphospho-N-acetylmuramoyl-(N-acetylglucosamine)-L-alanyl-D-glutamyl-meso-2,6-diaminopimeloyl-D-alanyl-D-alanine. Undecaprenyl-diphospho-N-acetylmuramoyl-L-alanyl-D-glutamyl-meso-2,6-diaminopimeloyl-D-alanyl-D-alanine + UDP-N-acetyl-alpha-D-glucosamine <=> Undecaprenyl-diphospho-N-acetylmuramoyl-(N-acetylglucosamine)-L-alanyl-D-glutamyl-meso-2,6-diaminopimeloyl-D-alanyl-D-alanine + UDP (R05032, EC 2.4.1.227). Catalysed by UDP-N-acetylglucosamine--N-acetylmuramyl-(pentapeptide) pyrophosphoryl-undecaprenol N-acetylglucosamine transferase: IM25_02120, IM25_19775.
UDP-N-acetyl-3-(1-carboxyvinyl)-D-glucosamine => UDP-N-acetylmuramate. UDP-N-acetylmuramate + NADP+ <=> UDP-N-acetyl-3-(1-carboxyvinyl)-D-glucosamine + NADPH + H+ (R03192, EC 1.3.1.98). Catalysed by UDP-N-acetylmuramate dehydrogenase: IM25_01340.
D-Alanine <=> D-Alanyl-D-alanine. ATP + 2 D-Alanine <=> ADP + Orthophosphate + D-Alanyl-D-alanine (R01150, EC 6.3.2.4). Catalysed by D-alanine-D-alanine ligase: IM25_20640.
trans,trans-Farnesyl diphosphate => di-trans,poly-cis-Undecaprenyl diphosphate. trans,trans-Farnesyl diphosphate + 8 Isopentenyl diphosphate <=> di-trans,poly-cis-Undecaprenyl diphosphate + 8 Diphosphate (R06447, EC 2.5.1.31). Catalysed by undecaprenyl diphosphate synthase: IM25_20410.
di-trans,poly-cis-Undecaprenyl diphosphate => di-trans,poly-cis-Undecaprenyl phosphate. di-trans,poly-cis-Undecaprenyl diphosphate + H2O <=> di-trans,poly-cis-Undecaprenyl phosphate + Orthophosphate (R05627, EC 3.6.1.27). Catalysed by undecaprenyl-diphosphatase: IM25_16915.

[Other genes on the map]
IM25_19805: cell division protein FtsI [K03587; EC 3.4.16.4]
IM25_06665: cell division protein FtsW [K03588; EC 2.4.99.28]
IM25_19780: cell division protein FtsW [K03588; EC 2.4.99.28]
IM25_08520: D-alanyl-D-alanine carboxypeptidase/D-alanyl-D-alanine-endopeptidase [K07259; EC 3.4.16.4, 3.4.21.-]
